MetaCyc:gluconeogenesis I in an organism or community that the file does not name
Subsystem of Model Exported from COBRA Toolbox (emilpaulitz/PCM), a genome-scale metabolic model of an organism or community that the file does not name. It holds 11 reactions and 14 genes.

1. (S)-malate:NAD+ oxidoreductase (R00342), EC 1.1.1.37
   NAD+ + Malate ⇌ NADH + Oxaloacetate + H+, proton  (chloroplast)
   Genes: ATN13_3G43270
   Rhea 21432, 21433; KEGG R00342; MetaNetX MNXR101439

2. D-glyceraldehyde-3-phosphate:NAD+ oxidoreductase (phosphorylating) (R01061), EC 1.2.1.12, 1.2.1.59
   NAD+ + Orthophosphate + Glyceraldehyde 3-phosphate ⇌ NADH + H+, proton + 3-Phospho-D-glyceroyl phosphate  (chloroplast)
   Genes: ATN13_1G25120 or ATN13_1G71700
   Rhea 10300, 10301; KEGG R01061; MetaNetX MNXR191943

3. D-fructose-1,6-bisphosphate D-glyceraldehyde-3-phosphate-lyase (glycerone-phosphate-forming) (R01068), EC 4.1.2.13
   Fructose 1,6-bisphosphate ⇌ 4 H+, proton + glycerone phosphate + Glyceraldehyde 3-phosphate  (chloroplast)
   Genes: ATN13_2G10240 or ATN13_2G21250 or ATN13_4G46090
   Rhea 14729, 14730; KEGG R01068; MetaNetX MNXR153519

4. D-glyceraldehyde-3-phosphate aldose-ketose-isomerase (R01015), EC 5.3.1.1
   Glyceraldehyde 3-phosphate ⇌ glycerone phosphate  (chloroplast)
   Genes: ATN13_2G21080
   Rhea 18585, 18586; KEGG R01015; MetaNetX MNXR146574

5. ATP:3-phospho-D-glycerate 1-phosphotransferase (R01512), EC 2.7.2.3
   Adenosine 5-triphosphate + 3-Phosphoglycerate ⇌ Adenosine 5-diphosphate + 3-Phospho-D-glyceroyl phosphate  (chloroplast)
   Genes: ATN13_1G50940 or ATN13_3G21670
   Rhea 14801, 14802; KEGG R01512; MetaNetX MNXR191159

6. 2-phospho-D-glycerate hydro-lyase (phosphoenolpyruvate-forming) (R00658), EC 4.2.1.11
   2-Phosphoglycerate ⇌ H2O, water + Phosphoenolpyruvate  (chloroplast)
   Genes: ATN13_1G66490
   Rhea 10164, 10165; KEGG R00658; MetaNetX MNXR97932

7. D-Fructose-1,6-bisphosphate 1-phosphohydrolase (R00762), EC 3.1.3.11
   H2O, water + Fructose 1,6-bisphosphate → Orthophosphate + 2 H+, proton + D-Fructose 6-phosphate  (chloroplast)
   Genes: ATN13_3G49640
   Rhea 11064, 11065; KEGG R00762; MetaNetX MNXR147046

8. alpha-D-Glucose 6-phosphate ketol-isomerase (R02740), EC 5.3.1.9
   alpha-D-Glucose 6-phosphate ⇌ D-Fructose 6-phosphate  (chloroplast)
   Genes: ATN13_4G31630
   Rhea 11816, 11817; KEGG R02740; MetaNetX MNXR197739

9. ATP:pyruvate,water phosphotransferase (R00199), EC 2.7.9.2
   H2O, water + Adenosine 5-triphosphate + Pyruvate → Orthophosphate + Adenosine 5-monophosphate + Phosphoenolpyruvate + 2 H+, proton  (chloroplast)
   Rhea 11364, 11365; KEGG R00199; MetaNetX MNXR103140
   Note: Evidence and GPR from Uniprot or BRENDA

10. D-phosphoglycerate 2,3-phosphomutase (R01518), EC 5.4.2.11, 5.4.2.12
   2-Phosphoglycerate ⇌ 3-Phosphoglycerate  (chloroplast)
   Genes: ATN13_1G30680 or ATN13_1G70270
   Rhea 15901, 15902; KEGG R01518; MetaNetX MNXR102547

11. (S)-malate:NAD+ oxidoreductase (decarboxylating) (R00214), EC 1.1.1.38, 1.1.1.39
   NAD+ + Malate → NADH + CO2, carbon dioxide + Pyruvate  (chloroplast)
   Rhea 12653, 12654; KEGG R00214; MetaNetX MNXR101446
   Note: Imported from aragem model, gpr from Uniprot